EMBL GEMs Terrisporobacter glycolicus ATCC 14880 DSM 1288: Lipopolysaccharide Biosynthesis / Recycling
Organism: Terrisporobacter glycolicus ATCC 14880 DSM 1288
4 reactions.
The model file names no subsystems; reactions are grouped by the subsystem or pathway that their identifiers have in BiGG, VMH, KEGG or MetaCyc, so a group may be only a fragment of its pathway.

reaction | equation | compartment | EC | gene rule | PMID
Galactosyltransferase LPS O antigen biosynthesis | Undecaprenyl phosphate + UDPgalactose → UMP + Undecaprenyl-diphosphate-galactose | cytosol | - | - | -
Rhamnosyl transferase LPS O antigen biosynthesis | DTDP-L-rhamnose + Undecaprenyl-diphosphate-galactose → DTDP + H+ + Undecaprenyl-diphosphate-galactose-rhamnose | cytosol | - | - | -
Mannosyl transferase LPS O antigen biosynthesis | GDP-D-mannose + Undecaprenyl-diphosphate-galactose-rhamnose → GDP + H+ + Undecaprenyl-diphosphate-galactose-rhamnose-mannose | cytosol | - | - | -
Abequosyl transferase LPS O antigen biosynthesis | Undecaprenyl-diphosphate-galactose-rhamnose-mannose + CDP-abequose → CDP + H+ + Undecaprenyl diphosphate galactose-rhamnose-mannose-abequose | cytosol | - | - | -